. (ModelSEED/MicrobiomeNotebooks): Methane metabolism
Organism: Acidaminococcus intestini
15 reactions and 3 genes.
The model file names no subsystems; reactions are grouped by the subsystem or pathway that their identifiers have in BiGG, VMH, KEGG or MetaCyc, so a group may be only a fragment of its pathway.

reaction | equation | compartment | EC | gene rule | PMID
S-(hydroxymethyl)glutathione synthase | GSH + Formaldehyde <=> S-(Hydroxymethyl)glutathione | cytosol | 4.4.1.22 | - | -
(R)-(homo)3citrate dehydratase | (R)-(homo)3citrate => H2O + cis-(homo)3aconitate | cytosol | 4.2.1.114 | - | -
cis-(homo)3aconitate hydrolase | cis-(homo)3aconitate + H2O => (-)threo-iso(homo)3citrate | cytosol | 4.2.1.114 | - | -
rxn11858 | 2-Oxoadipate + H2O + Acetyl-CoA => (R)-(homo)2citrate + CoA + H+ | cytosol | 4.1.3.- | - | -
(R)-(homo)2citrate dehydratase | (R)-(homo)2citrate => H2O + cis-(homo)2aconitate | cytosol | 4.2.1.114 | - | -
cis-(homo)2aconitate hydrolase | cis-(homo)2aconitate + H2O => (-)threo-iso(homo)2citrate | cytosol | 4.2.1.114 | - | -
7-mercaptoheptanoylthreonine synthase | ATP + L-Threonine + 7-mercaptoheptanoic acid => ADP + Phosphate + H+ + 7-mercaptoheptanoylthreonine | cytosol | - | - | -
coenzyme b synthatse | 7-mercaptoheptanoylthreonine + ATP => ADP + HTP | cytosol | 2.7.1.- | - | -
(2S)-lactyl-2-diphospho-5'-guanosine:7,8-didemethyl-8-hydroxy-5-deazariboflavin lactylphosphotransferase | 7,8-didemethyl-8-hydroxy-5-deazariboflavin + lactyl-(2)-diphospho-(5')-guanosine => H+ + GMP + 10-[(2S,3S,4R)-5-{[(1S)-1-carboxylatoethyl phosphonato]oxy}-2,3,4-trihydroxypentyl]-8-hydroxy- 2,4-dioxo-2H,3H,4H,10H-pyrimido[4,5-b]quinolin-3-ide | cytosol | 2.7.8.28 | - | -
L-glutamate:coenzyme F420-0 ligase (GDP-forming) | 10-[(2S,3S,4R)-5-{[(1S)-1-carboxylatoethyl phosphonato]oxy}-2,3,4-trihydroxypentyl]-8-hydroxy- 2,4-dioxo-2H,3H,4H,10H-pyrimido[4,5-b]quinolin-3-ide + L-Glutamate + GTP => Coenzyme F420-1 + Phosphate + GDP + H+ | cytosol | 6.3.2.31 | - | -
L-glutamate:coenzyme F420-1 ligase (GDP-forming) | L-Glutamate + GTP + Coenzyme F420-1 => Phosphate + GDP + H+ + Coenzyme F420 | cytosol | 6.3.2.34 | - | -
L-glutamate:coenzyme gamma-F420-2 (ADP-forming) | Coenzyme F420 + ATP + L-Glutamate => ADP + Phosphate + H+ + 5-O-({[(2S)-1-{[(1S)-1-carboxylato-4-{[(1S)-1-carboxylato-4-{[(1S)-1,3-dicarboxylatopropyl]amino}-4-oxobutyl]amino}-4-oxobutyl]amino}-1-oxopropan-2-yl]oxy}phosphinato)-1-deoxy-1-(8-hydroxy-2,4-dioxo-2H-pyrimido[4,5-b]quinolin-3-id-10(4H)-yl)-D-ribitol | cytosol | 6.3.2.32 | - | -
ATP:D-fructose-6-phosphate 1-phosphotransferase | ATP + D-fructose-6-phosphate => ADP + H+ + D-fructose-1,6-bisphosphate | cytosol | 2.7.1.11 | FCJLID_09840 | -
D-Fructose-1,6-bisphosphate 1-phosphohydrolase | H2O + D-fructose-1,6-bisphosphate => Phosphate + D-fructose-6-phosphate | cytosol | 3.1.3.11 | FCJLID_07580 | -
D-fructose-1,6-bisphosphate D-glyceraldehyde-3-phosphate-lyase (glycerone-phosphate-forming) | D-fructose-1,6-bisphosphate <=> Glycerone-phosphate + Glyceraldehyde3-phosphate | cytosol | 4.1.2.13 | FCJLID_05930 | -